Path2Models BMID000000141806: Ubiquinone and other terpenoid-quinone biosynthesis
Organism: Parachlamydia acanthamoebae (strain UV7)
14 reactions and 10 genes.
The model assigns no subsystems; reactions are grouped by the KEGG pathway of their KEGG reaction, so a group may be only a fragment of its pathway. Arrows are two-way because the pipeline did not curate directions.

- H2O + 1,4-dihydroxy-2-naphthoyl-CoA(4-) <-> H(+) + 4-(2'-carboxyphenyl)-4-oxobutyryl-CoA in the intracellular. 4-(2-carboxyphenyl)-4-oxobutanoyl-CoA dehydratase (cyclizing) (EC 4.1.3.36), encoded by PUV_20280.
- diphosphate(3-) + AMP + 4-(2'-carboxyphenyl)-4-oxobutyryl-CoA <-> CoA + 2-succinatobenzoate + ATP in the intracellular. O-Succinylbenzoate:CoA ligase (AMP-forming) (EC 6.2.1.26), encoded by PUV_10350.
- 2-succinatobenzoate + H2O <-> (1R,6R)-2-(3-carboxylatopropanoyl)-6-hydroxycyclohexa-2,4-diene-1-carboxylate in the intracellular. (1R,6R)-6-hydroxy-2-succinylcyclohexa-2,4-diene-1-carboxylate hydrolyase (2-succinylbenzoate-forming) (EC 4.2.1.113), encoded by PUV_04000.
- (1R,6R)-2-(3-carboxylatopropanoyl)-6-hydroxycyclohexa-2,4-diene-1-carboxylate + pyruvate <-> 2-succinyl-5-enolpyruvyl-6-hydroxy-3-cyclohexene-1-carboxylate in the intracellular. 2-succinyl-6-hydroxy-2,4-cyclohexadiene-1-carboxylate synthase (EC 4.2.99.20), encoded by PUV_20290.
- H(+) + 2-oxoglutarate + isochorismate(2-) <-> CO(2) + 2-succinyl-5-enolpyruvyl-6-hydroxy-3-cyclohexene-1-carboxylate in the intracellular. 2-succinyl-5-enolpyruvyl-6-hydroxy-3-cyclohexene-1-carboxylate synthase (EC 2.2.1.9), encoded by PUV_20300.
- 1,4-dihydroxy-2-naphthoate + all-trans-Octaprenyl diphosphate <-> diphosphate(3-) + CO(2) + 2-Demethylmenaquinone in the intracellular. all-trans-polyprenyl diphosphate:1,4-dihydroxy-2-naphthoate polyprenyltransferase (EC 2.5.1.74), encoded by PUV_20270.
- H(+) + S-adenosyl-L-homocysteine + Menaquinone <-> S-adenosyl-L-methionine + 2-Demethylmenaquinone in the intracellular. S-adenosyl-L-methione:demethylmenaquinone methyltransferase (EC 2.1.1.163), encoded by PUV_10370.
- H(+) + Phylloquinone + S-adenosyl-L-homocysteine <-> S-adenosyl-L-methionine + demethylphylloquinone in the intracellular. R06859 (EC 2.1.1.163), encoded by PUV_10370.
- 1,4-dihydroxy-2-naphthoate + Phytyl diphosphate <-> diphosphate(3-) + CO(2) + demethylphylloquinone in the intracellular. R06858 (EC 2.5.1.-), encoded by PUV_20270.
- S-adenosyl-L-homocysteine + 2-Polyprenyl-3-methyl-6-methoxy-1,4-benzoquinone <-> S-adenosyl-L-methionine + 2-Polyprenyl-6-methoxy-1,4-benzoquinone in the intracellular. R08774 (EC 2.1.1.201), encoded by PUV_10370.
- H(+) + S-adenosyl-L-homocysteine + 2-Octaprenyl-3-methyl-6-methoxy-1,4-benzoquinone <-> S-adenosyl-L-methionine + 6-methoxy-2-octaprenyl-1,4-benzoquinone in the intracellular. methyltransferase (EC 2.1.1.163, 2.1.1.201), encoded by PUV_10370.
- chorismate(2-) <-> isochorismate(2-) in the intracellular. chorismate hydroxymutase (EC 5.4.4.2, 5.4.99.6), encoded by PUV_20310.
- H2O + 1,4-dihydroxy-2-naphthoyl-CoA(4-) <-> H(+) + CoA + 1,4-dihydroxy-2-naphthoate in the intracellular. 1,4-dihydroxy-2-naphthoyl-CoA hydrolase (EC 3.1.2.28), encoded by PUV_02610.
- 2-oxoglutarate + L-tyrosine zwitterion <-> 3-(4-hydroxyphenyl)pyruvate + L-glutamate in the intracellular. L-tyrosine:2-oxoglutarate aminotransferase (EC 2.6.1.1, 2.6.1.5, 2.6.1.57, 2.6.1.9), encoded by PUV_01180.